Pathway: Butanoate metabolism - Mucilaginibacter sp. KACC 22063
KEGG pathway muci00650
Organism: Mucilaginibacter sp. KACC 22063 (Prokaryotes > Bacteria > Bacteroidota > Mucilaginibacter)
Projected from a reference pathway through KEGG orthologs, so not all of it need apply to this organism.
Only part of this genome's gene assignments is listed here.
Class: Metabolism > Carbohydrate metabolism

Reactions:
- Acetoacetate <=> Acetoacetyl-CoA. Succinyl-CoA + Acetoacetate <=> Succinate + Acetoacetyl-CoA (R00410, EC 2.8.3.5). Catalysed by 3-oxoacid CoA-transferase subunit B: PQ461_11895.
- Pyruvate => (S)-2-Acetolactate. (S)-2-Acetolactate + CO2 <=> 2 Pyruvate (R00226, EC 2.2.1.6). Catalysed by acetolactate synthase I/III small subunit: ilvN (PQ461_05585).
